beta-Lactam resistance - Vibrio anguillarum 775
KEGG pathway van01501
Organism: Vibrio anguillarum 775 (Prokaryotes > Bacteria > other Gammaproteobacteria > Vibrio)
Derived from the reference map by orthology, which does not show that the pathway is active here.
Class: Human Diseases > Drug resistance: antimicrobial

The beta-lactam antibiotics are the most widely used group of antibiotics, which exert their effect by interfering with the structural crosslinking of peptidoglycans in bacterial cell walls. Over the past decades, a rapid increase in the number of beta-lactam-resistant clinical isolates is observed. Bacterial resistance to beta-lactam antibiotics can be achieved by any of the following strategies: producing inactivating enzymes called beta-lactamases, altering the beta-lactam targets of penicillin-binding proteins (PBPs), reducing transport of beta-lactams into the periplasmic space via changes in porins, and using the mechanisms for exclusion of beta-lactams by way of efflux pumps. Resistance may result from intrinsic properties of organisms, through gene mutations, and through plasmid- and transposon-specified genes.

[Interactions and regulation (reference wiring, genes placed by orthology)]
* VAA_00794 [ompU] activates beta-Lactam antibiotics.
* beta-Lactam antibiotics inhibits VAA_02627 [mrcA], VAA_01098 [mrdA], VAA_03722 [ftsI] and the complex of VAA_01133 [acrB]/VAA_00588 [acrB] + VAA_00589 [acrA]/VAA_01135 [acrA] + VAA_03750 [tolC].
* beta-Lactam antibiotics indirectly activates VAA_03621 [ampG] and VAA_03250 [oppA] group (VAA_03250 [oppA], VAA_03248 [oppB], VAA_03247 [oppC], VAA_03246 [oppD], VAA_03245 [oppF]).
* VAA_03250 [oppA] group indirectly activates VAA_00421 [nagZ].
* VAA_03621 [ampG] indirectly activates VAA_00421 [nagZ].
* VAA_00590 [acrR] represses expression of VAA_00589 [acrA]/VAA_01135 [acrA] and VAA_01133 [acrB]/VAA_00588 [acrB].

[Genes]
* VAA_00794: Outer membrane protein U [K08720]
* VAA_03621: AmpG [K08218]
* VAA_00421: Anhydromuramoyl-peptide exo-beta-N-acetylglucosaminidase [K01207; EC 3.2.1.52]
* VAA_03250: OppA [K15580]
* VAA_03248: OppB [K15581]
* VAA_03247: OppC [K15582]
* VAA_03246: OppD [K15583]
* VAA_03245: OppF [K10823]
* VAA_00590: Transcriptional regulator, TetR family [K18136]
* VAA_00589: Acriflavin resistance periplasmic protein [K03585]
* VAA_01135: Acriflavin resistance periplasmic protein [K03585]
* VAA_01133: Acriflavin resistance plasma membrane protein [K18138]
* VAA_00588: Acriflavin resistance plasma membrane protein [K18138]
* VAA_03750: Type I secretion outer membrane [K12340]
* VAA_02627: Multimodular transpeptidase-transglycosylase PBP 1A [K05366; EC 2.4.99.28, 3.4.16.4]
* VAA_01098: Cell elongation specific D,D-transpeptidase [K05515; EC 3.4.16.4]
* VAA_03722: Peptidoglycan glycosyltransferase [K03587; EC 3.4.16.4]
